AGORA2 Escherichia coli O104 H4 str TY 2482: Citric acid cycle
Organism: Escherichia coli O104 H4 str TY 2482
25 reactions and 32 genes.

1. aconitase (half-reaction A, Citrate hydro-lyase), EC 4.2.1.3
   Citrate ⇌ cis-Aconitate + H2O  (cytosol)
   Genes: ECTY_RS0125875 or (ECTY_RS0107880 and ECTY_RS0107880)
   MetaNetX MNXR443

2. aconitase (half-reaction B, Isocitrate hydro-lyase), EC 4.2.1.3
   cis-Aconitate + H2O ⇌ Isocitrate  (cytosol)
   Genes: ECTY_RS0125875 or (ECTY_RS0107880 and ECTY_RS0107880)
   MetaNetX MNXR30609

3. isocitrate dehydrogenase NAD irreversible
   Isocitrate + NAD+ → 2-Oxoglutarate + CO2 + NADH  (cytosol)

4. 2-oxoglutarate dehydrogenase, EC 1.2.4.2
   2-Oxoglutarate + H+ + Thiamine diphosphate → 3-Carboxy-1-hydroxypropyl-ThPP + CO2  (cytosol)
   Genes: 1038844.18.4142_13.peg or 1038844.18.4763_11.peg or 1038844.18.4764_12.peg
   MetaNetX MNXR70375

5. 3-Carboxy-1-hydroxypropyl-ThPP:lipoamide, EC 1.2.4.2
   3-Carboxy-1-hydroxypropyl-ThPP + lipoamide ⇌ S-Succinyldihydrolipoamide + Thiamine diphosphate  (cytosol)
   Genes: 1038844.18.4142_13.peg or 1038844.18.4763_11.peg or 1038844.18.4764_12.peg
   MetaNetX MNXR79613

6. Isocitrate Dehydrogenase (NADP), EC 1.1.1.42
   Isocitrate + NADP+ → 2-Oxoglutarate + CO2 + NADPH  (cytosol)
   Genes: 1038844.18.192_7.peg

7. Isocitrate lyase, EC 4.1.3.1
   Isocitrate → glyoxylate + Succinate  (cytosol)
   Genes: 1038844.18.3540_41.peg
   MetaNetX MNXR31733

8. succinate dehydrogenase
   FAD + Succinate → FADH2 + Fumarate  (cytosol)

9. fumarate reductase, EC 1.3.99.1
   Fumarate + Menaquinol 8 → Menaquinone 8 + Succinate  (cytosol)
   Genes: 1038844.18.3738_26.peg or 1038844.18.3739_24.peg
   MetaNetX MNXR26704

10. Malate dehydrogenase (menaquinone 8 as acceptor), EC 1.1.5.4
   L-malate + Menaquinone 8 → Menaquinol 8 + Oxaloacetate  (cytosol)
   Genes: 1038844.18.1503_40.peg
   MetaNetX MNXR26688

11. Malate Dehydrogenase, EC 1.1.1.299, 1.1.1.37
   L-malate + NAD+ ⇌ H+ + NADH + Oxaloacetate  (cytosol)
   Genes: 1038844.18.2658_38.peg or 1038844.18.4896_38.peg
   Rhea 21435; KEGG R00342; MetaNetX MNXR101439

12. Oxaloacetate synthase, reversible, EC 2.3.3.1, 2.3.3.3, 4.1.3.7
   Citrate + CoA + H+ ⇌ Acetyl-CoA + H2O + Oxaloacetate  (cytosol)
   Genes: 1038844.18.4757.peg
   MetaNetX MNXR1298

13. phosphoenolpyruvate carboxykinase, EC 4.1.1.49
   ATP + Oxaloacetate → ADP + CO2 + Phosphoenolpyruvate  (cytosol)

14. succinate dehydrogenase (irreversible) (menaquinone8)
   Menaquinone 8 + Succinate → Fumarate + Menaquinol 8  (cytosol)
   Genes: 1038844.18.4759_29.peg or 1038844.18.4760_33.peg

15. fumarate reductase, EC 1.3.99.1
   2-Demethylmenaquinol 8 + Fumarate → 2-Demethylmenaquinone 8 + Succinate  (cytosol)
   Genes: 1038844.18.3738_26.peg or 1038844.18.3739_24.peg
   MetaNetX MNXR69006

16. succinate dehydrogenase (irreversible), EC 1.3.5.2
   Ubiquinone-8 + Succinate → Fumarate + Ubiquinol-8  (cytosol)
   Genes: 1038844.18.4759_29.peg or 1038844.18.4760_33.peg
   MetaNetX MNXR69008

17. fumarate reductase, EC 1.3.99.1
   Fumarate + Ubiquinol-8 → Ubiquinone-8 + Succinate  (cytosol)

18. succinyl-CoA synthetase (ADP-forming), EC 6.2.1.5
   ATP + CoA + Succinate ⇌ ADP + phosphate + Succinyl-CoA  (cytosol)
   Genes: 1038844.18.4765_21.peg or 1038844.18.4766_20.peg
   MetaNetX MNXR4958

19. succinyl-CoA:enzyme N6-(dihydrolipoyl)lysine S-succinyltransferase, irreversible
   dihydrolipoamide + Succinyl-CoA → S-Succinyldihydrolipoamide + CoA  (cytosol)
   Genes: 1038844.18.4142_13.peg or 1038844.18.4763_11.peg or 1038844.18.4764_12.peg

20. Fumarase, EC 4.2.1.2
   Fumarate + H2O ⇌ L-malate  (cytosol)
   Genes: 1038844.18.3656_34.peg or 1038844.18.3724_36.peg or 1038844.18.735_36.peg or 1038844.18.736_34.peg
   Rhea 12463; KEGG R01082; MetaNetX MNXR99705

21. (S)-Malate:FAD oxidoreductase, irreversible
   FAD + L-malate → FADH2 + Oxaloacetate  (cytosol)
   Genes: ECTY_RS0122835

22. Malate dehydrogenase (ubiquinone 8 as acceptor), EC 1.1.5.4
   L-malate + Ubiquinone-8 → Oxaloacetate + Ubiquinol-8  (cytosol)
   Genes: 1038844.18.1503_40.peg
   MetaNetX MNXR69427

23. malic enzyme (NAD), EC 1.1.1.38
   L-malate + NAD+ → CO2 + NADH + Pyruvate  (cytosol)
   Genes: ECTY_RS0117190
   MetaNetX MNXR3470

24. Citrate Lyase, EC 4.1.3.6
   Citrate → Acetate + Oxaloacetate  (cytosol)
   Genes: ECTY_RS0113445 or ECTY_RS0113450 or ECTY_RS0113440
   Rhea 10763; KEGG R00362; MetaNetX MNXR96731

25. succinate dehyrdogenase, EC 1.3.99.1
   FADH2 + Ubiquinone-8 ⇌ FAD + Ubiquinol-8  (cytosol)
   Genes: ((ECTY_RS0112955 or ECTY_RS0105135) and (ECTY_RS0105130 or ECTY_RS0112960)) or ECTY_RS0112970 or ECTY_RS0112965
   MetaNetX MNXR84240

Genes: 1038844.18.4142_13.peg, 1038844.18.4763_11.peg, 1038844.18.4764_12.peg, ECTY_RS0125875, ECTY_RS0107880, ECTY_RS0113445, ECTY_RS0113450, ECTY_RS0113440, 1038844.18.3738_26.peg, 1038844.18.3739_24.peg, 1038844.18.3656_34.peg, 1038844.18.3724_36.peg, 1038844.18.735_36.peg, 1038844.18.736_34.peg, 1038844.18.192_7.peg, 1038844.18.3540_41.peg, ECTY_RS0122835, 1038844.18.2658_38.peg, 1038844.18.4896_38.peg, 1038844.18.1503_40.peg, ECTY_RS0117190, 1038844.18.4757.peg, ECTY_RS0112955, ECTY_RS0105135, ECTY_RS0105130, ECTY_RS0112960, ECTY_RS0112970, ECTY_RS0112965, 1038844.18.4759_29.peg, 1038844.18.4760_33.peg, 1038844.18.4765_21.peg, 1038844.18.4766_20.peg